# Cardiolipin Biosynthesis CL(i-12:0/14:0/i-22:0/25:0) (SMP0310397)

Organism: Mus musculus
Category: Metabolite Pathway / Metabolic

## Description
Cardiolipin (CL) is an important component of the inner mitochondrial membrane where it constitutes about 20% of the total lipid composition. It is essential for the optimal function of numerous enzymes that are involved in mitochondrial energy metabolism (Wikipedia). Cardiolipin biosynthesis occurs mainly in the mitochondria, but there also exists an alternative synthesis route for CDP-diacylglycerol that takes place in the endoplasmic reticulum. This second route may supplement this pathway. All membrane-localized enzymes are coloured dark green in the image. First, dihydroxyacetone phosphate (or glycerone phosphate) from glycolysis is used by the cytosolic enzyme glycerol-3-phosphate dehydrogenase [NAD(+)] to synthesize sn-glycerol 3-phosphate. Second, the mitochondrial outer membrane enzyme glycerol-3-phosphate acyltransferase esterifies an acyl-group to the sn-1 position of sn-glycerol 3-phosphate to form 1-acyl-sn-glycerol 3-phosphate (lysophosphatidic acid or LPA). Third, the enzyme 1-acyl-sn-glycerol-3-phosphate acyltransferase converts LPA into phosphatidic acid (PA or 1,2-diacyl-sn-glycerol 3-phosphate) by esterifying an acyl-group to the sn-2 position of the glycerol backbone. PA is then transferred to the inner mitochondrial membrane to continue cardiolipin synthesis. Fourth, magnesium-dependent phosphatidate cytidylyltransferase catalyzes the conversion of PA into CDP-diacylglycerol. Fifth, CDP-diacylglycerol--glycerol-3-phosphate 3-phosphatidyltransferase synthesizes phosphatidylglycerophosphate (PGP). Sixth, phosphatidylglycerophosphatase and protein-tyrosine phosphatase dephosphorylates PGP to form phosphatidylglycerol (PG). Last, cardiolipin synthase catalyzes the synthesis of cardiolipin by transferring a phosphatidyl group from a second CDP-diacylglycerol to PG. It requires a divalent metal cation cofactor.

## References
PMID 3027100, PMID 3755721, PMID 3015943, PMID 1721057, PMID 16682971, PMID 16141072